Glutathione metabolism in Helicobacter pylori UM299
Subsystem of AGORA2 Helicobacter pylori UM299, a genome-scale metabolic model of Helicobacter pylori UM299, version 2.01. It holds 8 reactions and 5 genes.
Reactions are grouped by the subsystem they have in other AGORA2 strains.

1. (5-Glutamyl)-peptide:amino-acid 5-glutamyltransferase (5GLUP5T1), EC 2.3.2.2
   L-3-Cyanoalanine + L-glutamate + H+ <=> gamma-Glutamyl-beta-cyanoalanine + H2O  (cytoplasm)
   Genes: K749_RS05185
   MetaNetX MNXR74185

2. (5-Glutamyl)-peptide:amino-acid 5-glutamyltransferase (5GLUP5T2), EC 2.3.2.2
   L-3-Cyanoalanine + L-glutamate + 2 H+ => gamma-Glutamyl-3-aminopropiononitrile + CO2 + H2O  (cytoplasm)
   Genes: K749_RS05185
   MetaNetX MNXR79647

3. Alanyl Aminopeptidase (Cys-Gly) (AMPTASECG), EC 3.4.11.1, 3.4.11.2, 3.4.11.23, 3.4.13.-, 3.4.13.18
   L-cysteinylglycine + H2O => L-cysteine + Glycine  (cytoplasm)
   Genes: K749_RS04260 or K749_RS06620
   Rhea 28786; KEGG R00899; MetaNetX MNXR95828

4. Gamma-Glutamylcysteine Synthetase (GLUCYS), EC 6.3.2.2
   ATP + L-cysteine + L-glutamate => ADP + gamma-L-Glutamyl-L-cysteine + H+ + phosphate  (cytoplasm)
   Rhea 13288; KEGG R00894; MetaNetX MNXR100074

5. Glutathione Synthetase (GTHS), EC 6.3.2.3
   ATP + gamma-L-Glutamyl-L-cysteine + Glycine => ADP + Reduced glutathione + H+ + phosphate  (cytoplasm)
   Rhea 13560; KEGG R00497; MetaNetX MNXR100450

6. Glutathione:poly(4-glutamyl-cysteinyl)glycine 4-glutamylcysteinyltransferase (PGCGGCT)
   (gamma-Glutamylcysteine)n-glycine + Reduced glutathione <=> [Glu(-Cys)]n+1-Gly + Glycine  (cytoplasm)
   Genes: WP_001254520.1

7. Gamma-glutamyltransferase (GGTA), EC 2.3.2.2
   L-cysteinylglycine + L-glutamate => Reduced glutathione + H2O  (cytoplasm)
   Genes: K749_RS05185
   MetaNetX MNXR31648

8. trypanothione:hydroperoxide oxidoreductase (TPTHOR)
   N1,N8-Bis(glutathionyl)spermidine + Hydroperoxide <=> H2O + ROH + Trypanothione disulfide  (cytoplasm)
   Genes: WP_000412978.1

Genes: K749_RS05185, K749_RS04260, K749_RS06620, WP_001254520.1, WP_000412978.1